One subsystem of Lactobacillus graminis DSM 20719 (Tjmoutinho/Lactobacillus), a genome-scale metabolic model of Latilactobacillus graminis DSM 20719: 3 reactions and 1 gene.
The model file names no subsystems; reactions are grouped by the subsystem or pathway that their identifiers have in BiGG, VMH, KEGG or MetaCyc, so a group may be only a fragment of its pathway.

reaction | equation | compartment | EC | gene rule | PMID
L-glutamate 5-semialdehyde dehydratase (spontaneous) | L-Glutamate5-semialdehyde => H2O + H+ + 1-Pyrroline-5-carboxylate | cytosol | - | - | -
L-Proline:NADP+ 5-oxidoreductase | NADP + L-Proline <=> NADPH + 2 H+ + 1-Pyrroline-5-carboxylate | cytosol | 1.5.1.2 | 1423752_._3_._peg_._1552 | -
L-Proline:NAD+ 5-oxidoreductase | NAD + L-Proline <=> NADH + 2 H+ + 1-Pyrroline-5-carboxylate | cytosol | 1.5.1.2 | 1423752_._3_._peg_._1552 | -

Subsystem: Arginine and proline metabolism